One subsystem of HOT1A3_NCBI_EC_numbers_gapfill_model_SEED_model (wosnat/HOT1A3-model), a genome-scale metabolic model of an organism or community that the file does not name: 26 reactions and 13 genes.
The model file names no subsystems; reactions are grouped by the subsystem or pathway that their identifiers have in BiGG, VMH, KEGG or MetaCyc, so a group may be only a fragment of its pathway.

1. (3R)-3-Hydroxybutanoyl-[acyl-carrier-protein] hydro-lyase, EC 2.3.1.85, 2.3.1.86, 4.2.1.58
   (R)-3-Hydroxyoctanoyl-[acyl-carrier protein] <=> H2O + (2E)-Octenoyl-[acp]  (cytosol_0)
   Genes: ACZ81_RS10285 or ACZ81_RS04880

2. 3oxoacyl-acp reductase (c18:0), EC 1.1.1.100
   NADPH + H+ + 3-Oxostearoyl-[acp] <=> NADP + 3-Hydroxystearoyl-[acp]  (cytosol_0)
   Genes: ACZ81_RS08565

3. 3hydroxyacyl-acp dehydratase (c18:0), EC 4.2.1.-
   3-Hydroxystearoyl-[acp] <=> H2O + (2E)-Octadecenoyl-[acp]  (cytosol_0)
   Genes: ACZ81_RS00075

4. rxn07579, EC 1.3.1.-, 1.3.1.9
   NADH + H+ + (2E)-Octadecenoyl-[acp] <=> NAD + Stearoyl-[acyl-carrier protein]  (cytosol_0)
   Genes: ACZ81_RS16325 or ACZ81_RS06825 or ACZ81_RS19190

5. (3R)-3-Hydroxypalmitoyl-[acyl-carrier-protein] hydro-lyase, EC 2.3.1.85, 2.3.1.86, 4.2.1.59
   HMA <=> H2O + (2E)-Tetradecenoyl-[acp]  (cytosol_0)
   Genes: ACZ81_RS10285 or ACZ81_RS04880

6. (3R)-3-Hydroxypalmitoyl-[acyl-carrier-protein]:NADP+ oxidoreductase, EC 1.1.1.100, 2.3.1.85, 2.3.1.86
   NADP + R-3-hydroxypalmitoyl-acyl-carrierprotein- <=> NADPH + 3-oxohexadecanoyl-acp  (cytosol_0)
   Genes: ACZ81_RS08565

7. (3R)-3-Hydroxydodecanoyl-[acyl-carrier-protein]:NADP+ oxidoreductase, EC 1.1.1.100, 2.3.1.85, 2.3.1.86
   NADP + D-3-Hydroxydodecanoyl-[acp] <=> NADPH + 3-oxododecanoyl-acp  (cytosol_0)
   Genes: ACZ81_RS08565

8. (3R)-3-Hydroxydecanoyl-[acyl-carrier-protein]:NADP+ oxidoreductase, EC 1.1.1.100, 2.3.1.85, 2.3.1.86
   NADP + (R)-3-Hydroxydecanoyl-[acyl-carrier protein] <=> NADPH + H+ + 3-oxodecanoyl-acp  (cytosol_0)
   Genes: ACZ81_RS08565

9. (3R)-3-Hydroxyhexanoyl-[acyl-carrier-protein]:NADP+ oxidoreductase, EC 1.1.1.100, 2.3.1.85, 2.3.1.86
   NADP + D-3-Hydroxyhexanoyl-[acp] <=> NADPH + 3-Oxohexanoyl-[acp]  (cytosol_0)
   Genes: ACZ81_RS08565

10. (3R)-3-Hydroxybutanoyl-[acyl-carrier-protein] hydro-lyase, EC 2.3.1.85, 2.3.1.86, 4.2.1.58
   D-3-Hydroxyhexanoyl-[acp] <=> H2O + (2E)-Hexenoyl-[acp]  (cytosol_0)
   Genes: ACZ81_RS04880 or ACZ81_RS10285

11. (3R)-3-Hydroxybutanoyl-[acyl-carrier protein]:NADP+ oxidoreductase, EC 1.1.1.100, 2.3.1.85, 2.3.1.86
   NADP + (R)-3-Hydroxybutanoyl-[acyl-carrier protein] <=> NADPH + Acetoacetyl-ACP  (cytosol_0)
   Genes: ACZ81_RS08565

12. Palmitate:CoA ligase (AMP-forming), EC 6.2.1.3
   ATP + CoA + Palmitate => PPi + AMP + H+ + Palmitoyl-CoA  (cytosol_0)
   Genes: ACZ81_RS12595

13. 3R 3 Hydroxytetradecanoyl acyl carrier protein NADP plus oxidoreductase, EC 1.1.1.100, 2.3.1.85, 2.3.1.86
   NADP + HMA <=> NADPH + 3-oxotetradecanoyl-acp  (cytosol_0)
   Genes: ACZ81_RS08565

14. (3R)-3-Hydroxybutanoyl-[acyl-carrier-protein] hydro-lyase, EC 2.3.1.85, 2.3.1.86, 4.2.1.58
   D-3-Hydroxydodecanoyl-[acp] <=> H2O + (2E)-Dodecenoyl-[acp]  (cytosol_0)
   Genes: ACZ81_RS04880 or ACZ81_RS10285

15. Acetyl-CoA:carbon-dioxide ligase (ADP-forming), EC 6.4.1.2
   ATP + Acetyl-CoA + H2CO3 => ADP + Phosphate + H+ + Malonyl-CoA  (cytosol_0)
   Genes: ACZ81_RS12285 or ACZ81_RS19115

16. Malonyl CoA acyl carrier protein S malonyltransferase, EC 2.3.1.39, 2.3.1.85, 2.3.1.86
   H+ + Malonyl-CoA + ACP <=> CoA + Malonyl-acyl-carrierprotein-  (cytosol_0)
   Genes: ACZ81_RS08560

17. butyryl acyl carrier protein malonyl acyl carrier protein C acyltransferase decarboxylating, EC 2.3.1.179, 2.3.1.180, 2.3.1.41
   Butyryl-ACP + Malonyl-acyl-carrierprotein- => CO2 + 3-Oxohexanoyl-[acp] + ACP  (cytosol_0)
   Genes: ACZ81_RS12335 or ACZ81_RS08575

18. acetyl-CoA:[acyl-carrier-protein] S-acetyltransferase, EC 2.3.1.179, 2.3.1.180, 2.3.1.38
   Acetyl-CoA + ACP <=> CoA + Acetyl-ACP  (cytosol_0)
   Genes: ACZ81_RS08575

19. Acyl acyl carrier protein malonyl acyl carrier protein C acyltransferase decarboxylating, EC 2.3.1.179, 2.3.1.180, 2.3.1.41
   Malonyl-acyl-carrierprotein- + Acetyl-ACP => CO2 + Acetoacetyl-ACP + ACP  (cytosol_0)
   Genes: ACZ81_RS08575 or ACZ81_RS12335

20. hexanoyl acyl carrier protein malonyl acyl carrier protein C acyltransferase decarboxylating, EC 2.3.1.179, 2.3.1.180, 2.3.1.41
   H+ + Hexanoyl-ACP + Malonyl-acyl-carrierprotein- => CO2 + 3-oxooctanoyl-acp + ACP  (cytosol_0)
   Genes: ACZ81_RS12335 or ACZ81_RS08575

21. (3R)-3-Hydroxyoctanoyl-[acyl-carrier-protein]:NADP+ oxidoreductase, EC 1.1.1.100, 2.3.1.85, 2.3.1.86
   NADP + (R)-3-Hydroxyoctanoyl-[acyl-carrier protein] <=> NADPH + H+ + 3-oxooctanoyl-acp  (cytosol_0)
   Genes: ACZ81_RS08565

22. Decanoyl acyl carrier protein malonyl acyl carrier protein C acyltransferase decarboxylating, EC 2.3.1.179, 2.3.1.180, 2.3.1.41
   Decanoyl-ACP + Malonyl-acyl-carrierprotein- => CO2 + 3-oxododecanoyl-acp + ACP  (cytosol_0)
   Genes: ACZ81_RS12335 or ACZ81_RS08575

23. dodecanoyl acyl carrier protein malonyl acyl carrier protein C acyltransferase decarboxylating, EC 2.3.1.179, 2.3.1.180, 2.3.1.41
   Dodecanoyl-ACP + Malonyl-acyl-carrierprotein- => CO2 + 3-oxotetradecanoyl-acp + ACP  (cytosol_0)
   Genes: ACZ81_RS12335 or ACZ81_RS08575

24. Tetradecanoyl acyl carrier protein malonyl acyl carrier protein C acyltransferase decarboxylating, EC 2.3.1.179, 2.3.1.180, 2.3.1.41
   Myristoyl-ACP + Malonyl-acyl-carrierprotein- => CO2 + 3-oxohexadecanoyl-acp + ACP  (cytosol_0)
   Genes: ACZ81_RS12335 or ACZ81_RS08575

25. Octanoyl acyl carrier protein malonyl acyl carrier protein C acyltransferase decarboxylating, EC 2.3.1.179, 2.3.1.180, 2.3.1.41
   Octanoyl-ACP + Malonyl-acyl-carrierprotein- => CO2 + 3-oxodecanoyl-acp + ACP  (cytosol_0)
   Genes: ACZ81_RS08575 or ACZ81_RS12335

26. decenoyl-[acyl-carrier-protein] delta2-trans-delta3-cis-isomerase, EC 5.3.3.14
   (2E)-Decenoyl-[acp] <=> cis-3-Decenoyl-[acyl-carrier protein]  (cytosol_0)
   Genes: ACZ81_RS10285

Subsystem: Fatty acid biosynthesis